AGORA2 Streptococcus mutans AC4446: Xenobiotics metabolism
Organism: Streptococcus mutans AC4446
27 reactions and 17 genes.

reaction | equation | compartment | EC | gene rule | PMID
APOR: alcophosphamide:NAD+ oxidoreductase | Aldophosphamide + H+ + NADH ⇌ Alcophosphamide + NAD+ | cytosol | - | D819_RS09000 or D819_RS02160 | -
CBZALDDH: 2-carboxybenzaldehyde dehydrogenase | H2O + NAD+ + o-Formylbenzoic acid ⇌ 2 H+ + NADH + Phthalate | cytosol | - | WP_002277970.1 or D819_RS05360 | -
CLPOR: cis-3-Chloro-2-propene-1-ol:NAD+ oxidoreductase | cis-3-Chloro-2-propene-1-ol + NAD+ ⇌ cis-3-Chloroallyl aldehyde + H+ + NADH | cytosol | - | D819_RS09000 or D819_RS02160 | -
CMZNH: Cyromazine hydrolase | Cyclopropylmelamine + H2O + H+ ⇌ N-Cyclopropylammeline + Ammonium | cytosol | - | D819_RS02235 | -
CPAMLNH: N-Cyclopropylammeline Hydrolase | N-Cyclopropylammeline + H2O + H+ ⇌ N-Cyclopropylammelide + Ammonium | cytosol | - | D819_RS02235 | -
CPALDH: N-Cyclopropylammelide Hydrolase | N-Cyclopropylammelide + H2O + H+ ⇌ Cyanuric acid + Cyclopropylamine | cytosol | - | D819_RS02235 | -
DCMTHCL: Dichloromethane chloride-lyase (chloride-hydrolysing) | Dichloromethane + H2O ⇌ 2 Hydrochloric Acid + formaldehyde | cytosol | - | I6L88_RS04170 or D819_RS05135 | -
FALDOR: formaldehyde:NAD+ oxidoreductase (mycothiol-formylating) | formaldehyde + Mycothiol + NAD+ ⇌ H+ + NADH + S-Formylmycothiol | cytosol | - | D819_RS05360 or WP_002277970.1 | -
DOFCAH: 5-deoxy-5-fluorocytidine aminohydrolase | 5-Deoxy-5-fluorocytidine + H2O + H+ ⇌ 5-Deoxy-5-fluorouridine + Ammonium | cytosol | - | D819_RS07215 | -
FASPH: N-Formimino-L-aspartate hydroxylase | N-Formimino-L-aspartate ⇌ H2O + Imidazolone acetate | cytosol | - | D819_RS04340 | -
FUMNPRT: 5-fluorouridine monophosphate:diphosphate phospho-alpha-D-ribosyl-transferase | 5-Fluorouracil + H+ + 5-Phospho-alpha-D-ribose 1-diphosphate ⇌ 5-Fluorouridine monophosphate + Diphosphate | cytosol | - | purF or D819_RS09510 | -
HCHAH: 2-Hydroxy-cyclohexan-1-one amidohydrolase | epsilon-Caprolactam + H2O ⇌ 6-Aminohexanoate | cytosol | - | D819_RS04340 | -
HMR_7038: Trichloroethanol:NAD+ Oxidoreductase | Chloral Hydrate + H+ + NADH → Trichloroethanol + H2O + NAD+ | cytosol | 1.1.1.1 | D819_RS02160 or D819_RS09000 | -
HMSALDOR: 4-Hydroxymethylsalicylaldehyde: NAD+ Oxidoreductase | 2-Hydroxy-4-hydroxymethyl-benzaldehyde + H2O + NAD+ ⇌ 4-Hydroxymethylsalicylate + 2 H+ + NADH | cytosol | - | D819_RS05360 or WP_002277970.1 | -
HNALDOR: 1-Hydroxy-2-naphthaldehyde: NAD+ Oxidoreductase | 1-Hydroxy-2-naphthaldehyde + H2O + NAD+ ⇌ 1-Hydroxy-2-naphthoate + 2 H+ + NADH | cytosol | - | WP_002277970.1 or D819_RS05360 | -
HOCHCCOAH: 2-hydroxy-6-oxocyclohexane-1-carbonyl-CoA hydrolase (decyclizing) | 6-Oxo-2-hydroxycyclohexane-1-carboxyl-CoA + H2O ⇌ 3-Hydroxypimelyl-CoA + H+ | cytosol | - | WP_002277543.1 or D819_RS09105 | -
HPTHOOR: 4-hydroxy-5-phenyltetrahydro-1,3-oxazin-2-one:NAD+ oxidoreductase | 4-Hydroxy-5-phenyltetrahydro-1,3-oxazin-2-one + NAD+ ⇌ 5-Phenyl-1,3-oxazinane-2,4-dione + H+ + NADH | cytosol | - | D819_RS02160 or D819_RS09000 | -
IPBET: 3-Isopropylbut-3-enoyl-CoA thioesterase | 3-Isopropylbut-3-enoyl-CoA + H2O ⇌ 3-Isopropylbut-3-enoic acid + CoA + 2 H+ | cytosol | - | WP_002277543.1 or D819_RS09105 | -
KCHCCOAH: 2-Ketocyclohexane-1-carboxyl-CoA Hydrolase | 2-Oxocyclohexane-1-carbonyl-CoA + H2O ⇌ 2 H+ + Pimeloyl-CoA | cytosol | - | WP_002277543.1 or D819_RS09105 | -
MDOCPPT: ATP:5-methyldeoxycytidine-5-phosphate phosphotransferase | ATP + Deoxy-5-methylcytidylate ⇌ 5-Methyldeoxycytidine diphosphate + ADP | cytosol | - | WP_002268374.1 | -
MSALDOR: 3-Methylsalicylaldehyde: NAD+ Oxidoreductase | H2O + 2-Hydroxy-3-methylbenzaldehyde + NAD+ ⇌ 3-Methylsalicylate + 2 H+ + NADH | cytosol | - | WP_002277970.1 or D819_RS05360 | -
NPTHALDOR: 1-Naphthaldehyde: NAD+ Oxidoreductase | 1-Naphthaldehyde + H2O + NAD+ ⇌ alpha-Naphthoic acid + 2 H+ + NADH | cytosol | - | WP_002277970.1 or D819_RS05360 | -
NPTHLTOR: 2-Naphthaldehyde: NAD+ Oxidoreductase | 2-Naphthaldehyde + H2O + NAD+ ⇌ beta-Naphthoic acid + 2 H+ + NADH | cytosol | - | D819_RS05360 or WP_002277970.1 | -
PPDMCOR: 2-phenyl-1,3-propanediol monocarbamate:NAD+ oxidoreductase | 2-Phenyl-1,3-propanediol monocarbamate + NAD+ ⇌ 3-Carbamoyl-2-phenylpropionaldehyde + H+ + NADH | cytosol | - | D819_RS09000 or D819_RS02160 | -
TCLPOR: trans-3-Chloro-2-propene-1-ol:NAD+ oxidoreductase | NAD+ + trans-3-Chloro-2-propene-1-ol ⇌ H+ + NADH + trans-3-Chloroallyl aldehyde | cytosol | - | D819_RS02160 or D819_RS09000 | -
TIMNPOR: 6-thioinosine 5-monophosphate:NAD+ oxidoreductase | 6-Thioinosine 5-monophosphate + H2O + NAD+ ⇌ 6-Thioxanthine 5-monophosphate + H+ + NADH | cytosol | - | WP_002262457.1 | -
VMCNPT: ATP:viomycin O-phosphotransferase | ATP + Viomycin ⇌ ADP + H+ + O-Phosphoviomycin | cytosol | - | D819_RS02765 or I6L88_RS02015 | -